Folate biosynthesis in Chlamydomonas reinhardtii
Subsystem of Model Exported from COBRA Toolbox (arendma/COMMIT), a genome-scale metabolic model of Chlamydomonas reinhardtii. It holds 19 reactions and 15 genes.

1. 10-Formyltetrahydrofolate:L-glutamate ligase (ADP-forming), EC 6.3.2.17
   10-Formyltetrahydrofolate + ATP + L-Glutamate => 10-Formyltetrahydrofolyl L-glutamate + ADP + Phosphate  (mitochondria)
   Genes: Cre05.g239100.t1.1 or Cre05.g239067.t1.1

2. chorismate:L-glutamine aminotransferase, EC 2.6.1.85
   chorismate + L-Glutamine => 4-Amino-4-deoxychorismate + L-Glutamate  (cytosol)
   Genes: Cre14.g620300.t1.2 and Cre03.g181400.t1.1

3. 4-amino-4-deoxychorismate pyruvate-lyase, EC 4.1.3.38
   4-Amino-4-deoxychorismate => 4-Aminobenzoate + H+ + Pyruvate  (cytosol)
   Genes: Cre13.g576400.t1.2

4. 2-Amino-4-hydroxy-6-hydroxymethyl-7,8-dihydropteridine:4-aminobenzoate 2-amino-4-hydroxydihydropteridine-6-methenyltransferase
   2-Amino-4-hydroxy-6-hydroxymethyl-7,8-dihydropteridine + 4-Aminobenzoate => Dihydropteroate + H2O  (cytosol)
   Genes: Cre10.g428550.t1.2

5. 7,8-dihydropteroate:L-glutamate ligase (ADP-forming), EC 6.3.2.12, 6.3.2.17
   ATP + Dihydropteroate + L-Glutamate => ADP + 7,8-Dihydrofolate + H+ + Phosphate  (cytosol)
   Genes: Cre03.g176800.t1.1

6. 2-Amino-4-hydroxy-6-hydroxymethyl-7,8-dihydropteridine-diphosphate:4-aminobenzoate 2-amino-4-hydroxydihydropteridine-6-methenyltransferase, EC 2.5.1.15
   2-Amino-7,8-dihydro-4-hydroxy-6-(diphosphooxymethyl)pteridine + 4-Aminobenzoate => Dihydropteroate + H+ + Diphosphate  (cytosol)
   Genes: Cre10.g428550.t1.2

7. 10-Formyltetrahydrofolate:L-glutamate ligase (ADP-forming), EC 6.3.2.17
   10-Formyltetrahydrofolate + ATP + L-Glutamate => 10-Formyltetrahydrofolyl L-glutamate + ADP + Phosphate  (cytosol)
   Genes: Cre03.g176800.t1.1

8. Tetrahydrofolate:L-glutamate gamma-ligase (ADP-forming), EC 6.3.2.17
   ATP + L-Glutamate + 5,6,7,8-Tetrahydrofolate => ADP + Phosphate + Tetrahydrofolyl-[Glu](2)  (cytosol)
   Genes: Cre03.g176800.t1.1

9. gamma-glutamyl hydrolase, EC 3.4.17.11
   H2O + Tetrahydrofolyl-[Glu](2) => L-Glutamate + H+ + 5,6,7,8-Tetrahydrofolate  (cytosol)
   Genes: Cre06.g275050.t1.1

10. Dihydrofolate:NAD+ oxidoreductase, EC 1.5.1.3
   Folate + H+ + NADH => 7,8-Dihydrofolate + NAD+  (cytosol)
   Genes: Cre17.g715900.t1.2

11. GTP 7,8-8,9-dihydrolase, EC 3.5.4.16
   GTP + H2O => 2-Amino-4-hydroxy-6-(erythro-1,2,3-trihydroxypropyl)dihydropteridinetriphosphate + Formate + 2 H+  (cytosol)
   Genes: Cre09.g393913.t1.1

12. 2-Amino-4-hydroxy-6-(erythro-1,2,3-trihydroxypropyl) dihydropteridine triphosphate phosphohydrolase (alkaline optimum), EC 3.1.3.1
   2-Amino-4-hydroxy-6-(erythro-1,2,3-trihydroxypropyl)dihydropteridinetriphosphate + 3 H2O => 2-Amino-4-hydroxy-6-(D-erythro-1,2,3-trihydroxypropyl)-7,8-dihydropteridine + H+ + 3 Phosphate  (cytosol)
   Genes: Cre05.g239850.t1.1 or Cre05.g239850.t2.1 or Cre05.g239850.t3.1

13. 2-Amino-4-hydroxy-6-(D-erythro-1,2,3-trihydroxypropyl)-7,8-dihydropteridine glycolaldehyde-lyase
   2-Amino-4-hydroxy-6-(D-erythro-1,2,3-trihydroxypropyl)-7,8-dihydropteridine <=> 2-Amino-4-hydroxy-6-hydroxymethyl-7,8-dihydropteridine + Glycolaldehyde  (cytosol)
   Genes: Cre02.g097450.t1.2

14. ATP:2-amino-4-hydroxy-6-hydroxymethyl-7,8-dihydropteridine 6'-pyrophosphotransferase
   2-Amino-4-hydroxy-6-hydroxymethyl-7,8-dihydropteridine + ATP => 2-Amino-7,8-dihydro-4-hydroxy-6-(diphosphooxymethyl)pteridine + AMP  (cytosol)
   Genes: Cre09.g393913.t1.1

15. Dihydroneopterin triphosphate pyrophosphatase, EC 3.6.1.67
   2-Amino-4-hydroxy-6-(erythro-1,2,3-trihydroxypropyl)dihydropteridinetriphosphate + H2O => Dihydroneopterin phosphate + Diphosphate  (cytosol)
   Genes: Cre03.g184400.t1.2

16. Dihydroneopterin monophosphate dephosphorylase, EC 3.6.1, 3.6.1.-
   Dihydroneopterin phosphate + H2O => 2-Amino-4-hydroxy-6-(D-erythro-1,2,3-trihydroxypropyl)-7,8-dihydropteridine + Phosphate  (cytosol)
   Genes: Cre03.g184400.t1.2

17. 5,6,7,8-Tetrahydrofolate:NAD+ oxidoreductase, EC 1.5.1.3
   Folate + 2 H+ + 2 NADH => 2 NAD+ + 5,6,7,8-Tetrahydrofolate  (cytosol)
   Genes: Cre17.g715900.t1.2

18. 5,6,7,8-Tetrahydrofolate:NADP+ oxidoreductase, EC 1.5.1.3
   Folate + 2 H+ + 2 NADPH => 2 NADP+ + 5,6,7,8-Tetrahydrofolate  (cytosol)
   Genes: Cre17.g715900.t1.2

19. Tetrahydrofolate:L-glutamate gamma-ligase (ADP-forming)
   ATP + L-Glutamate + 5,6,7,8-Tetrahydrofolate => ADP + Phosphate + Tetrahydrofolyl-[Glu](2)  (mitochondria)
   Genes: Cre05.g239067.t1.1